Phosphatidylethanolamine Biosynthesis PE(22:5(7Z,10Z,13Z,16Z,19Z)/22:6(4Z,7Z,10Z,13Z,16Z,19Z)) (SMP0071711, PW072727)

Organism: Mus musculus
Category: Metabolite Pathway / Metabolic
Propagated by homology from PW016678

Description
Phosphatidylethanolamines (PE) are a class of phospholipids that incorporate a phosphoric acid headgroup into a diacylglycerol backbone. They are the second most abundant phospholipid in eukaryotic cell membranes, and contrary to phosphatidylcholine, it is concentrated with phosphatidylserine in the cell membrane's inner leaflet. In the visualization, all enzymes that are dark green in colour are membrane-localized. The first pathway synthesizes phosphatidylethanolamine from ethanolamine via the Kennedy pathway. First, the cytosol-localized enzyme choline/ethanolamine kinase catalyzes the conversion of choline into phosphocholine. Second, choline-phosphate cytidylyltransferase, localized to the endoplasmic reticulum membrane, catalyzes the conversion of phosphocholine to CDP-choline. Last, choline/ethanolaminephosphotransferase catalyzes phosphatidylcholine biosynthesis from CDP-choline. It requires either magnesium or manganese ions as cofactors. Phosphatidylethanolamine is also synthesized from phosphatidylserine at the mitochondrial inner membrane by phosphatidylserine decarboxylase. Phosphatidylserine, itself, is synthesized using a base-exchange reaction with phosphatidylcholine. This reaction is catalyzed by phosphatidylserine synthase which is located in the endoplasmic reticulum membrane.

Proteins
Phosphatidylserine synthase 1 (Ptdss1, Q99LH2); Ethanolamine-phosphate cytidylyltransferase (Pcyt2, Q922E4); Choline kinase alpha (Chka, O54804); Choline/ethanolaminephosphotransferase 1 (Cept1, Q8BGS7); Phosphatidylserine decarboxylase proenzyme, mitochondrial (Pisd, Q8BSF4)

Metabolites
Adenosine diphosphate; Adenosine triphosphate; CDP-Ethanolamine; Carbon dioxide; Choline; Cytidine monophosphate; Cytidine triphosphate; DG(22:5(7Z,10Z,13Z,16Z,19Z)/22:6(4Z,7Z,10Z,13Z,16Z,19Z)/0:0); Ethanolamine; Hydrogen Ion; L-Serine; O-Phosphoethanolamine; PC(22:5(7Z,10Z,13Z,16Z,19Z)/22:6(4Z,7Z,10Z,13Z,16Z,19Z)); PE(22:5(7Z,10Z,13Z,16Z,19Z)/22:6(4Z,7Z,10Z,13Z,16Z,19Z)); PS(22:5(7Z,10Z,13Z,16Z,19Z)/22:6(4Z,7Z,10Z,13Z,16Z,19Z)); Pyrophosphate

Reactions
1. PC(22:5(7Z,10Z,13Z,16Z,19Z)/22:6(4Z,7Z,10Z,13Z,16Z,19Z)) + L-Serine => Choline + PS(22:5(7Z,10Z,13Z,16Z,19Z)/22:6(4Z,7Z,10Z,13Z,16Z,19Z)); enzyme: Phosphatidylserine synthase 1 (Ptdss1); EC 2.7.8.-
2. Transport: PS(22:5(7Z,10Z,13Z,16Z,19Z)/22:6(4Z,7Z,10Z,13Z,16Z,19Z)) [Endoplasmic Reticulum Membrane] => PS(22:5(7Z,10Z,13Z,16Z,19Z)/22:6(4Z,7Z,10Z,13Z,16Z,19Z)) [Mitochondrial Inner Membrane]
3. PS(22:5(7Z,10Z,13Z,16Z,19Z)/22:6(4Z,7Z,10Z,13Z,16Z,19Z)) => PE(22:5(7Z,10Z,13Z,16Z,19Z)/22:6(4Z,7Z,10Z,13Z,16Z,19Z)) + Carbon dioxide; enzyme: Phosphatidylserine decarboxylase proenzyme, mitochondrial (Pisd)
4. Transport: PE(22:5(7Z,10Z,13Z,16Z,19Z)/22:6(4Z,7Z,10Z,13Z,16Z,19Z)) [Endoplasmic Reticulum Membrane] => PE(22:5(7Z,10Z,13Z,16Z,19Z)/22:6(4Z,7Z,10Z,13Z,16Z,19Z)) [Mitochondrial Inner Membrane]
5. Ethanolamine + Adenosine triphosphate => Adenosine diphosphate + Hydrogen Ion + O-Phosphoethanolamine; enzyme: Choline kinase alpha (Chka); EC 2.7.1.82
6. Cytidine triphosphate + O-Phosphoethanolamine => CDP-Ethanolamine + Pyrophosphate; enzyme: Ethanolamine-phosphate cytidylyltransferase (Pcyt2); EC 2.7.7.14
7. CDP-Ethanolamine + DG(22:5(7Z,10Z,13Z,16Z,19Z)/22:6(4Z,7Z,10Z,13Z,16Z,19Z)/0:0) => Cytidine monophosphate + PE(22:5(7Z,10Z,13Z,16Z,19Z)/22:6(4Z,7Z,10Z,13Z,16Z,19Z)); enzyme: Choline/ethanolaminephosphotransferase 1 (Cept1)

Linked pathways
Phosphatidylcholine Biosynthesis via PC(22:5(7Z,10Z,13Z,16Z,19Z)/22:6(4Z,7Z,10Z,13Z,16Z,19Z))

References
PMID 19468303, PMID 15489334, PMID 15161093, PMID 21183079, PMID 10432300, PMID 16141072, PMID 6862014